Cardiolipin Biosynthesis CL(16:1(9Z)/18:1(9Z)/14:0/18:1(9Z)) (SMP0671884)

Organism: Escherichia coli DORA_B_14
Category: Metabolite Pathway / Metabolic
Propagated by homology from SMP0641493

Summary
Phospholipids are membrane components in E. coli. The major phospholipids of E. coli are phosphatidylethanolamine, phosphatidylglycerol, and cardiolipin. All phospholipids contain sn-glycerol-3-phosphate esterified with fatty acids at the sn-1 and sn-2 positions. The reaction starts from a glycerone phosphate (dihydroxyacetone phosphate) produced in glycolysis. The glycerone phosphate is transformed into an sn-glycerol 3-phosphate (glycerol 3 phosphate) by NADPH-driven glycerol-3-phosphate dehydrogenase. sn-Glycerol 3-phosphate is transformed to a 1-acyl-sn-glycerol 3-phosphate (lysophosphatidic acid). This can be achieved by an sn-glycerol-3-phosphate acyltransferase that interacts either with a long-chain acyl-CoA or with an acyl-[acp]. The 1-acyl-sn-glycerol 3-phosphate is transformed into a 1,2-diacyl-sn-glycerol 3-phosphate (phosphatidic acid) through a 1-acylglycerol-3-phosphate O-acyltransferase. This compound is then converted into a CPD-diacylglycerol through a CTP phosphatidate cytididyltransferase. CPD-diacylglycerol can be transformed either into an L-1-phosphatidylserine or an L-1-phosphatidylglycerol-phosphate through a phosphatidylserine synthase or a phosphatidylglycerophosphate synthase, respectively. The L-1-phosphatidylserine transforms into L-1-phosphatidylethanolamine through a phosphatidylserine decarboxylase. On the other hand, L-1-phosphatidylglycerol-phosphate gets transformed into an L-1-phosphatidyl-glycerol through a phosphatidylglycerophosphatase. These 2 products combine to produce a cardiolipin and an ethanolamine. The L-1 phosphatidyl-glycerol can also interact with cardiolipin synthase resulting in a glycerol and a cardiolipin.

References
PMID 8041620, PMID 9278503, PMID 16738553, PMID 10074094, PMID 6251087, PMID 6997313, PMID 1557036, PMID 2995358